output_orthofinder_from_CFT073 (PaulineGHG/aucomana): NAD biosynthesis from 2-amino-3-carboxymuconate semialdehyde
Organism: an organism or community that the file does not name
3 reactions and 3 genes.

reaction | equation | compartment | EC | gene rule | PMID
QUINOPRIBOTRANS-RXN: Nicotinate-nucleotide pyrophosphorylase (carboxylating) | 5-phospho-α-D-ribose 1-diphosphate + quinolinate + 2 H+ => CO2 + β-nicotinate D-ribonucleotide + diphosphate | cytosol | - | LF82_1434 | -
NICONUCADENYLYLTRAN-RXN: Nicotinate-nucleotide adenylyltransferase | β-nicotinate D-ribonucleotide + ATP + H+ => nicotinate adenine dinucleotide + diphosphate | cytosol | - | LF82_1435 | -
NAD-SYNTH-GLN-RXN: NH(3)-dependent NAD(+) synthetase | ATP + L-glutamine + nicotinate adenine dinucleotide + H2O => H+ + L-glutamate + AMP + diphosphate + NAD+ | cytosol | - | LF82_1436 | -

Genes: LF82_1436, LF82_1435, LF82_1434